Pathway: Sulfur metabolism - Actinomyces sp. HMT897
KEGG pathway acth00920
Organism: Actinomyces sp. HMT897 (Prokaryotes > Bacteria > Actinomycetota > Actinomyces)
The steps and any description are KEGG's general ones. This genome's genes are matched to them by orthology.
Only part of this genome's gene assignments is listed here.
Class: Metabolism > Energy metabolism

Sulfur is an essential element for life and the metabolism of organic sulfur compounds plays an important role in the global sulfur cycle. Sulfur occurs in various oxidation states ranging from +6 in sulfate to -2 in sulfide (H2S). Sulfate reduction can occur in both an energy consuming assimilatory pathway and an energy producing dissimilatory pathway. The assimilatory pathway, which is found in a wide range of organisms, produces reduced sulfur compounds for the biosynthesis of S-containing amino acids and does not lead to direct excretion of sulfide. In the dissimilatory pathway, which is restricted to obligatory anaerobic bacterial and archaeal lineages, sulfate (or sulfur) is the terminal electron acceptor of the respiratory chain producing large quantities of inorganic sulfide. Both pathways start from the activation of sulfate by reaction with ATP to form adenylyl sulfate (APS). In the assimilatory pathway APS is converted to 3'-phosphoadenylyl sulfate (PAPS) and then reduced to sulfite, and sulfite is further reduced to sulfide by the assimilatory sulfite reductase. In the dissimilatory pathway APS is directly reduced to sulfite, and sulfite is further reduced to sulfide by the dissimilatory sulfite reductase. The capacity for oxidation of sulfur is quite widespread among bacteria and archaea, comprising phototrophs and chemolithoautotrophs. The SOX (sulfur-oxidation) system is a well-known sulfur oxidation pathway and is found in both photosynthetic and non-photosynthetic sulfur-oxidizing bacteria. Green sulfur bacteria and purple sulfur bacteria carry out anoxygenic photosynthesis with reduced sulfur compounds such as sulfide and elemental sulfur, as well as thiosulfate (in some species with the SOX system), as the electron donor for photoautotrophic growth. In some chemolithoautotrophic sulfur oxidizers (such as Thiobacillus denitrificans), it has been suggested that dissimilatory sulfur reduction enzymes operate in the reverse direction, forming a sulfur oxidation pathway from sulfite to APS and then to sulfate.

Cysteine biosynthesis, serine => cysteine (module M00021, complete in this genome):
(1) L-Serine => O-Acetyl-L-serine. L-Serine + Acetyl-CoA <=> O-Acetyl-L-serine + CoA (R00586, EC 2.3.1.30). Catalysed by serine O-acetyltransferase: cysE (JJJ15_10730).
(2) O-Acetyl-L-serine + Hydrogen sulfide => L-Cysteine. O-Acetyl-L-serine + Hydrogen sulfide <=> L-Cysteine + Acetate (R00897, EC 2.5.1.47). Catalysed by cysteine synthase: cysK (JJJ15_10735).

Further reactions:
- O-Succinyl-L-homoserine + Hydrogen sulfide => Succinate + L-Homocysteine. O-Succinyl-L-homoserine + Hydrogen sulfide <=> L-Homocysteine + Succinate (R01288, EC 2.5.1.48). Catalysed by cystathionine gamma-synthase: JJJ15_06150.
- L-Homoserine => O-Succinyl-L-homoserine. Succinyl-CoA + L-Homoserine <=> CoA + O-Succinyl-L-homoserine (R01777, EC 2.3.1.46). Catalysed by homoserine O-acetyltransferase/O-succinyltransferase: JJJ15_09295.

Modules complete in this genome:
- Cysteine biosynthesis, serine => cysteine (M00021)
